One subsystem of AGORA2 Clostridium clostridioforme 90A3, a genome-scale metabolic model of Clostridium clostridioforme 90A3, version 2.01: 13 reactions and 27 genes.

1. acetyl-CoA C-acyltransferase (butanoyl-CoA) (r), EC 2.3.1.16
   Acetyl-CoA + Butanoyl-CoA ⇌ 3-Oxohexanoyl-CoA + CoA  (cytosol)
   Genes: (HMPREF1088_RS05795 or WP_002584618.1 or HMPREF1088_RS23755 or HMPREF1088_RS08245 or HMPREF1088_RS06545) or (WP_002588536.1 or HMPREF1088_RS05795 or HMPREF1088_RS23755 or WP_002584280.1 or HMPREF1088_RS08245 or HMPREF1088_RS06545)
   MetaNetX MNXR343

2. acetyl-CoA C-acyltransferase (hexanoyl-CoA) (r), EC 2.3.1.16
   Acetyl-CoA + Hexanoyl-CoA (n-C6:0CoA) ⇌ 3-Oxooctanoyl-CoA + CoA  (cytosol)
   Genes: HMPREF1088_RS06545 or HMPREF1088_RS08245 or HMPREF1088_RS23755 or WP_002584618.1 or HMPREF1088_RS05795
   MetaNetX MNXR344

3. acetyl-CoA C-acyltransferase (octanoyl-CoA) (r), EC 2.3.1.16
   Acetyl-CoA + Octanoyl-CoA (n-C8:0CoA) ⇌ 3-Oxodecanoyl-CoA + CoA  (cytosol)
   Genes: HMPREF1088_RS23755 or HMPREF1088_RS08245 or HMPREF1088_RS06545 or HMPREF1088_RS05795 or WP_002584618.1
   MetaNetX MNXR345

4. acetyl-CoA C-acyltransferase (decanoyl-CoA) (r), EC 2.3.1.16
   Acetyl-CoA + Decanoyl-CoA (n-C10:0CoA) ⇌ 3-Oxododecanoyl-CoA + CoA  (cytosol)
   Genes: HMPREF1088_RS08245 or HMPREF1088_RS06545 or HMPREF1088_RS23755 or WP_002584618.1 or HMPREF1088_RS05795
   MetaNetX MNXR346

5. acetyl-CoA C-acyltransferase (dodecanoyl-CoA) (r), EC 2.3.1.16
   Acetyl-CoA + Dodecanoyl-CoA (n-C12:0CoA) ⇌ 3-Oxotetradecanoyl-CoA + CoA  (cytosol)
   Genes: HMPREF1088_RS23755 or HMPREF1088_RS06545 or HMPREF1088_RS08245 or HMPREF1088_RS05795 or WP_002584618.1
   MetaNetX MNXR347

6. acetyl-CoA C-acyltransferase (tetradecanoyl-CoA) (r), EC 2.3.1.16
   Acetyl-CoA + Tetradecanoyl-CoA (n-C14:0CoA) ⇌ 3-oxopalmitoyl-CoA(4-) + CoA  (cytosol)
   Genes: HMPREF1088_RS08245 or HMPREF1088_RS06545 or HMPREF1088_RS23755 or WP_002584618.1 or HMPREF1088_RS05795
   MetaNetX MNXR348

7. O-Acylcarnitine acylhydrolase
   H2O + O-Acylcarnitine ⇌ R total + L-Carnitine + H+  (cytosol)
   Genes: WP_002586759.1 or HMPREF1088_RS22560 or HMPREF1088_RS04450 or HMPREF1088_RS21950

8. Acetyl Coenzyme A Acp Transacylase, EC 2.3.1.38
   acyl carrier protein + Acetyl-CoA ⇌ Acetyl-ACP + CoA  (cytosol)
   Genes: HMPREF1088_RS06180 and HMPREF1088_RS06205
   MetaNetX MNXR35617

9. (3S)-3-Hydroxyacyl-CoA:NAD+ oxidoreductase
   (S)-3-Hydroxyacyl-CoA + NAD+ ⇌ 3-Oxoacyl-CoA + H+ + NADH  (cytosol)
   Genes: HMPREF1088_RS23765

10. (S)-3-Hydroxybutanoyl-CoA:NADP+ oxidoreductase
   3-Hydroxybutanoyl-CoA + NADP+ ⇌ Acetoacetyl-CoA + 2 H+ + NADPH  (cytosol)
   Genes: HMPREF1088_RS23765 or HMPREF1088_RS22565 or HMPREF1088_RS06550 or WP_002584619.1 or HMPREF1088_RS23720

11. Malonyl Coenzyme A-Acp Transacylase, EC 2.3.1.85
   acyl carrier protein + Malonyl-CoA ⇌ CoA + Malonyl-[acyl-carrier protein]  (cytosol)
   Genes: WP_002584548.1 or HMPREF1088_RS06190
   MetaNetX MNXR35619

12. Palmitoyl-CoA:retinol O-acyltransferase
   O2 + Palmitoyl-CoA (n-C16:0CoA) + All-trans-Retinol → Retinyl Palmitate + CoA + H2O  (cytosol)
   Genes: WP_002584357.1 or HMPREF1088_RS15030 or HMPREF1088_RS13770 or WP_002583273.1

13. (5-Glutamyl)-Peptide:Amino-Acid 5-Glutamyltransferase Arachidonic Acid Metabolism, EC 3.4.19.14
   H2O + leukotriene C4(2-) ⇌ L-glutamate + Leukotriene D4  (cytosol)
   Genes: WP_002587574.1 or WP_002584579.1 or WP_002584709.1
   MetaNetX MNXR100134

Subsystem: Fatty acid oxidation